Model Exported from COBRA Toolbox (emilpaulitz/PCM): MetaCyc:glycolysis I (from glucose 6-phosphate)
Organism: an organism or community that the file does not name
11 reactions and 18 genes.

reaction | equation | compartment | EC | gene rule | PMID
2-phospho-D-glycerate hydro-lyase (phosphoenolpyruvate-forming) | 2-Phosphoglycerate ⇌ H2O, water + Phosphoenolpyruvate | chloroplast | 4.2.1.11 | ATN13_1G66490 | -
D-Fructose-1,6-bisphosphate 1-phosphohydrolase | H2O, water + Fructose 1,6-bisphosphate → Orthophosphate + 2 H+, proton + D-Fructose 6-phosphate | chloroplast | 3.1.3.11 | ATN13_3G49640 | -
ATP:D-fructose-6-phosphate 1-phosphotransferase | Adenosine 5-triphosphate + H+, proton + D-Fructose 6-phosphate → Adenosine 5-diphosphate + Fructose 1,6-bisphosphate | chloroplast | 2.7.1.11 | ATN13_2G22210 or ATN13_5G60460 | -
ATP:3-phospho-D-glycerate 1-phosphotransferase | Adenosine 5-triphosphate + 3-Phosphoglycerate ⇌ Adenosine 5-diphosphate + 3-Phospho-D-glyceroyl phosphate | chloroplast | 2.7.2.3 | ATN13_1G50940 or ATN13_3G21670 | -
Pyr kinase | Adenosine 5-diphosphate + Phosphoenolpyruvate + H+, proton → Adenosine 5-triphosphate + Pyruvate | chloroplast | 2.7.1.40 | (ATN13_1G39140 and ATN13_3G32230) or (ATN13_3G32230 and ATN13_5G52030) | -
ATP:pyruvate,water phosphotransferase | H2O, water + Adenosine 5-triphosphate + Pyruvate → Orthophosphate + Adenosine 5-monophosphate + Phosphoenolpyruvate + 2 H+, proton | chloroplast | 2.7.9.2 | - | -
D-glyceraldehyde-3-phosphate:NAD+ oxidoreductase (phosphorylating) | Nicotinamide adenine dinucleotide + Orthophosphate + Glyceraldehyde 3-phosphate ⇌ Nicotinamide adenine dinucleotide - reduced + H+, proton + 3-Phospho-D-glyceroyl phosphate | chloroplast | 1.2.1.12, 1.2.1.59 | ATN13_1G25120 or ATN13_1G71700 | -
D-fructose-1,6-bisphosphate D-glyceraldehyde-3-phosphate-lyase (glycerone-phosphate-forming) | Fructose 1,6-bisphosphate ⇌ 4 H+, proton + glycerone phosphate + Glyceraldehyde 3-phosphate | chloroplast | 4.1.2.13 | ATN13_2G10240 or ATN13_2G21250 or ATN13_4G46090 | -
D-glyceraldehyde-3-phosphate aldose-ketose-isomerase | Glyceraldehyde 3-phosphate ⇌ glycerone phosphate | chloroplast | 5.3.1.1 | ATN13_2G21080 | -
alpha-D-Glucose 6-phosphate ketol-isomerase | alpha-D-Glucose 6-phosphate ⇌ D-Fructose 6-phosphate | chloroplast | 5.3.1.9 | ATN13_4G31630 | -
D-phosphoglycerate 2,3-phosphomutase | 2-Phosphoglycerate ⇌ 3-Phosphoglycerate | chloroplast | 5.4.2.11, 5.4.2.12 | ATN13_1G30680 or ATN13_1G70270 | -

Genes: ATN13_1G66490, ATN13_2G22210, ATN13_5G60460, ATN13_3G49640, ATN13_2G21080, ATN13_1G25120, ATN13_1G71700, ATN13_2G10240, ATN13_2G21250, ATN13_4G46090, ATN13_1G50940, ATN13_3G21670, ATN13_1G30680, ATN13_1G70270, ATN13_4G31630, ATN13_1G39140, ATN13_3G32230, ATN13_5G52030